Cardiolipin Biosynthesis CL(22:6(4Z,7Z,10Z,13Z,16Z,19Z)/18:2(9Z,12Z)/20:4(5Z,8Z,11Z,14Z)/16:1(9Z)) (SMP0325771)

Organism: Mus musculus
Category: Metabolite Pathway / Metabolic

Summary:
Cardiolipin (CL) is an important component of the inner mitochondrial membrane where it constitutes about 20% of the total lipid composition. It is essential for the optimal function of numerous enzymes that are involved in mitochondrial energy metabolism (Wikipedia). Cardiolipin biosynthesis occurs mainly in the mitochondria, but there also exists an alternative synthesis route for CDP-diacylglycerol that takes place in the endoplasmic reticulum. This second route may supplement this pathway. All membrane-localized enzymes are coloured dark green in the image. First, dihydroxyacetone phosphate (or glycerone phosphate) from glycolysis is used by the cytosolic enzyme glycerol-3-phosphate dehydrogenase [NAD(+)] to synthesize sn-glycerol 3-phosphate. Second, the mitochondrial outer membrane enzyme glycerol-3-phosphate acyltransferase esterifies an acyl-group to the sn-1 position of sn-glycerol 3-phosphate to form 1-acyl-sn-glycerol 3-phosphate (lysophosphatidic acid or LPA). Third, the enzyme 1-acyl-sn-glycerol-3-phosphate acyltransferase converts LPA into phosphatidic acid (PA or 1,2-diacyl-sn-glycerol 3-phosphate) by esterifying an acyl-group to the sn-2 position of the glycerol backbone. PA is then transferred to the inner mitochondrial membrane to continue cardiolipin synthesis. Fourth, magnesium-dependent phosphatidate cytidylyltransferase catalyzes the conversion of PA into CDP-diacylglycerol. Fifth, CDP-diacylglycerol--glycerol-3-phosphate 3-phosphatidyltransferase synthesizes phosphatidylglycerophosphate (PGP). Sixth, phosphatidylglycerophosphatase and protein-tyrosine phosphatase dephosphorylates PGP to form phosphatidylglycerol (PG). Last, cardiolipin synthase catalyzes the synthesis of cardiolipin by transferring a phosphatidyl group from a second CDP-diacylglycerol to PG. It requires a divalent metal cation cofactor.

References:
PMID 3027100, PMID 3755721, PMID 3015943, PMID 1721057, PMID 16682971, PMID 16141072